Cysteine and methionine metabolism in Xenorhabdus bovienii SS-2004
Subsystem of KBase model GCF_000027225.1, a genome-scale metabolic model of Xenorhabdus bovienii SS-2004. It holds 15 reactions and 13 genes.
The model file names no subsystems; reactions are grouped by the subsystem or pathway that their identifiers have in BiGG, VMH, KEGG or MetaCyc, so a group may be only a fragment of its pathway.

reaction | equation | compartment | EC | gene rule | PMID
rxn00423_c0: acetyl-CoA:L-serine O-acetyltransferase | Acetyl-CoA + L-Serine => CoA + O-Acetyl-L-serine | cytosol | 2.3.1.30 | XBJ1_RS18535 | -
rxn00649_c0: O3-acetyl-L-serine:hydrogen-sulfide 2-amino-2-carboxyethyltransferase | H2S + O-Acetyl-L-serine => Acetate + L-Cysteine | cytosol | 2.5.1.47, 2.5.1.65 | (XBJ1_RS13260 and XBJ1_RS13240) or XBJ1_RS06995 | -
rxn02302_c0: O-Acetyl-L-homoserine succinate-lyase (adding cysteine) | L-Cysteine + O-Acetyl-L-homoserine <=> Acetate + H+ + Cystathionine | cytosol | 2.5.1.48 | XBJ1_RS18310 | -
rxn00566_c0: L-Cysteine hydrogen-sulfide-lyase (deaminating; pyruvate-forming) | H2O + L-Cysteine => NH3 + Pyruvate + H+ + H2S | cytosol | 4.1.99.1, 4.4.1.1, 4.4.1.28 | XBJ1_RS14975 or XBJ1_RS07350 | -
rxn05957_c0: O4-succinyl-L-homoserine:hydrogen sulfide S-(3-amino-3-carboxypropyl)transferase | H2S + O-Succinyl-L-homoserine => Succinate + Homocysteine | cytosol | 2.5.1.-, 2.5.1.48 | XBJ1_RS02095 | -
rxn03052_c0: 5-Methyltetrahydropteroyltri-L-glutamate:L-homocysteine S-methyltransferase | Homocysteine + 5-Methyltetrahydropteroyltri-L-glutamate <=> L-Methionine + Tetrahydropteroyltri-L-glutamate | cytosol | 2.1.1.14 | XBJ1_RS02160 | -
rxn00126_c0: ATP:L-methionine S-adenosyltransferase | H2O + ATP + L-Methionine => Phosphate + PPi + S-Adenosyl-L-methionine + H+ | cytosol | 2.5.1.6 | XBJ1_RS15555 | -
rxn06077_c0: L-methionine:oxidized-thioredoxin S-oxidoreductase | H2O + L-Methionine + trdox <=> L-Methionine S-oxide + trdrd | cytosol | 1.8.4.13, 1.8.4.14 | XBJ1_RS01480 | -
rxn06078_c0: O-acetyl-L-homoserine acetate-lyase (L-homocysteine forming) | H2S2O3 + O-Acetyl-L-homoserine + trdrd => Acetate + H+ + Sulfite + Homocysteine + trdox | cytosol | - | XBJ1_RS02095 | -
rxn00693_c0: 5-Methyltetrahydrofolate:L-homocysteine S-methyltransferase | Homocysteine + 5-Methyltetrahydrofolate => L-Methionine + Tetrahydrofolate | cytosol | 2.1.1.13 | - | -
rxn00952_c0: O-acetyl-L-homoserine:hydrogen sulfide S-(3-amino-3-carboxypropyl)transferase | H2S + O-Acetyl-L-homoserine => Acetate + Homocysteine | cytosol | 2.5.1.49, 4.2.99.10 | XBJ1_RS02095 | -
rxn01021_c0: Methylthioadenosine methylthioribohydrolase | H2O + 5-Methylthioadenosine <=> Adenine + 5-Methylthio-D-ribose | cytosol | 3.2.2.16, 3.2.2.9 | XBJ1_RS15625 | -
rxn00143_c0: S-Adenosyl-L-homocysteine homocysteinylribohydrolase | H2O + S-Adenosyl-homocysteine <=> Adenine + S-Ribosylhomocysteine | cytosol | 3.2.2.9 | XBJ1_RS15625 | -
rxn01304_c0: Succinyl-CoA:L-homoserine O-succinyltransferase | Succinyl-CoA + L-Homoserine => CoA + O-Succinyl-L-homoserine | cytosol | 2.3.1.46 | XBJ1_RS17110 | -
rxn00740_c0: O-Succinyl-L-homoserine succinate-lyase (deaminating; 2-oxobutanoate-forming) | H2O + O-Succinyl-L-homoserine => NH3 + Succinate + H+ + 2-Oxobutyrate | cytosol | 2.5.1.48, 4.3.1.- | XBJ1_RS18310 | -

Genes: XBJ1_RS18535, XBJ1_RS15625, XBJ1_RS13260, XBJ1_RS13240, XBJ1_RS06995, XBJ1_RS02095, XBJ1_RS02160, XBJ1_RS14975, XBJ1_RS07350, XBJ1_RS15555, XBJ1_RS18310, XBJ1_RS01480, XBJ1_RS17110